One subsystem of SRR22360819_bin.4 (ParkinsonLab/Chicken_microbiome), a genome-scale metabolic model of an organism or community that the file does not name: 17 reactions and 2 genes.

1. Ethanol:NAD+ oxidoreductase, EC 1.1.1.1
   NAD + Ethanol <=> H+ + NADH + Acetaldehyde  (cytosol)
   Genes: k141_130076_4633_5847
   KEGG R00754; MetaNetX MNXR95725

2. Glycerol:NAD+ oxidoreductase, EC 1.1.1.21, 1.1.1.139
   NAD + Glycerol <=> H+ + NADH + D-Glyceraldehyde  (cytosol)
   Genes: k141_130076_4633_5847 or k141_82305_12322_11546
   KEGG R01036; MetaNetX MNXR95709

3. Retinol:NAD+ oxidoreductase, EC 1.1.1.1
   NAD + Retinol <=> H+ + NADH + Retinal  (cytosol)
   Genes: k141_130076_4633_5847
   KEGG R02124; MetaNetX MNXR103439

4. Propane-1,3-diol:NAD+ 1-oxidoreductase, EC 1.1.1.1
   H+ + NADH + Propanal <=> NAD + Optal  (cytosol)
   Genes: k141_130076_4633_5847
   KEGG R02377; MetaNetX MNXR95727

5. Phenylethylalcohol:NAD+ oxidoreductase, EC 1.1.1.1
   NAD + 2-phenylethanol <=> H+ + NADH + alpha-Tolualdehyde  (cytosol)
   Genes: k141_130076_4633_5847
   KEGG R02611; MetaNetX MNXR95722

6. 4-Hydroxyphenylethanol:NAD+ oxidoreductase, EC 1.1.1.1
   NAD + Tyrosol <=> H+ + NADH + 4-Hydroxyphenylacetaldehyde  (cytosol)
   Genes: k141_130076_4633_5847
   KEGG R04304; MetaNetX MNXR108795

7. rxn03282, EC 1.1.1.1
   NAD + 5beta-Cholestane-3alpha,7alpha,26-triol <=> H+ + NADH + 3alpha,7alpha-Dihydroxy-5beta-cholestan-26-al  (cytosol)
   Genes: k141_130076_4633_5847
   KEGG R04805; MetaNetX MNXR109129

8. 3,4-Dihydroxyphenylethyleneglycol:NAD+ oxidoreductase, EC 1.1.1.1
   NAD + 3,4-Dihydroxyphenylethyleneglycol <=> H+ + NADH + 3,4-Dihydroxymandelaldehyde  (cytosol)
   Genes: k141_130076_4633_5847
   KEGG R04880; MetaNetX MNXR94833

9. 3-Methylbutanol:NAD(P) oxidoreductase, EC 1.1.1.1
   NAD + Isoamyl alcohol <=> H+ + NADH + 3-Methylbutanal  (cytosol)
   Genes: k141_130076_4633_5847
   MetaNetX MNXR95720

10. 1-hydroxymethylnaphthalene:NAD+ oxidoreductase, EC 1.1.1.1
   NAD + 1-Naphthalenemethanol <=> H+ + NADH + 1-Naphthaldehyde  (cytosol)
   Genes: k141_130076_4633_5847
   KEGG R06917; MetaNetX MNXR110642

11. (2-naphthyl)methanol:NAD+ oxidoreductase, EC 1.1.1.1
   NAD + (2-Naphthyl)methanol <=> H+ + NADH + 2-Naphthaldehyde  (cytosol)
   Genes: k141_130076_4633_5847
   KEGG R06927; MetaNetX MNXR110652

12. Trichloroethanol:NAD+ oxidoreductase, EC 1.1.1.1
   H+ + NADH + Chloral hydrate => H2O + NAD + Trichloroethanol  (cytosol)
   Genes: k141_130076_4633_5847
   KEGG R07105; MetaNetX MNXR110813

13. alcophosphamide:NAD+ oxidoreductase, EC 1.1.1.1
   H+ + NADH + Aldophosphamide <=> NAD + Alcophosphamide  (cytosol)
   Genes: k141_130076_4633_5847
   KEGG R08281; MetaNetX MNXR111836

14. 2-phenyl-1,3-propanediol monocarbamate:NAD+ oxidoreductase, EC 1.1.1.1
   NAD + 2-Phenyl-1,3-propanediol monocarbamate <=> H+ + NADH + 3-Carbamoyl-2-phenylpropionaldehyde  (cytosol)
   Genes: k141_130076_4633_5847
   KEGG R08306; MetaNetX MNXR111858

15. 4-hydroxy-5-phenyltetrahydro-1,3-oxazin-2-one:NAD+ oxidoreductase, EC 1.1.1.1
   NAD + 4-Hydroxy-5-phenyltetrahydro-1,3-oxazin-2-one <=> H+ + NADH + 5-Phenyl-1,3-oxazinane-2,4-dione  (cytosol)
   Genes: k141_130076_4633_5847
   KEGG R08310; MetaNetX MNXR111862

16. trans-3-Chloro-2-propene-1-ol:NAD+ oxidoreductase, EC 1.1.1.1
   NAD + trans-3-Chloro-2-propene-1-ol <=> H+ + NADH + 3-Chloroallyl aldehyde  (cytosol)
   Genes: k141_130076_4633_5847
   KEGG R05233; MetaNetX MNXR109409

17. cis-3-Chloro-2-propene-1-ol:NAD+ oxidoreductase, EC 1.1.1.1
   NAD + cis-3-Chloro-2-propene-1-ol <=> H+ + NADH + cis-3-Chloroallyl aldehyde  (cytosol)
   Genes: k141_130076_4633_5847
   KEGG R05234; MetaNetX MNXR109410

Genes: k141_130076_4633_5847, k141_82305_12322_11546

Subsystem: pyruvate fermentation to ethanol I